# Phospholipid Biosynthesis CL(19:0cycw7/16:1(9Z)/19:0cycw7/14:0) (SMP0121715, PW123023)

Organism: Pseudomonas aeruginosa
Category: Metabolite Pathway / Metabolic
Propagated by homology from SMP0001404

## Summary
Phospholipids are membrane components in P. aeruginosa. All phospholipids contain sn-glycerol-3-phosphate esterified with fatty acids at the sn-1 and sn-2 positions. The reaction starts from a glycerone phosphate (dihydroxyacetone phosphate) produced in glycolysis. The glycerone phosphate is transformed into an sn-glycerol 3-phosphate (glycerol 3 phosphate) by NADPH-driven glycerol-3-phosphate dehydrogenase. sn-Glycerol 3-phosphate is transformed to a 1-acyl-sn-glycerol 3-phosphate (lysophosphatidic acid). This can be achieved by an sn-glycerol-3-phosphate acyltransferase that interacts either with a long-chain acyl-CoA or with an acyl-[acp]. The 1-acyl-sn-glycerol 3-phosphate is transformed into a 1,2-diacyl-sn-glycerol 3-phosphate (phosphatidic acid) through a 1-acylglycerol-3-phosphate O-acyltransferase. This compound is then converted into a CPD-diacylglycerol through a CTP phosphatidate cytididyltransferase. CPD-diacylglycerol can be transformed either into an L-1-phosphatidylserine or an L-1-phosphatidylglycerol-phosphate through a phosphatidylserine synthase or a phosphatidylglycerophosphate synthase, respectively. The L-1-phosphatidylserine transforms into L-1-phosphatidylethanolamine through a phosphatidylserine decarboxylase. On the other hand, L-1-phosphatidylglycerol-phosphate gets transformed into an L-1-phosphatidyl-glycerol through a phosphatidylglycerophosphatase. These 2 products combine to produce a cardiolipin and an ethanolamine. The L-1 phosphatidyl-glycerol can also interact with cardiolipin synthase resulting in a glycerol and a cardiolipin.

## Proteins
Cardiolipin synthase A (clsA, B7V5T6); acyl-[acp]; Phosphatidylserine decarboxylase proenzyme (psd, A6VD70); Glycerol-3-phosphate acyltransferase (plsB, B7V2U0)

## Metabolites
11,12-Methyleneoctadecanoyl-CoA; CDP-DG(19:0cycw7/14:0); CDP-DG(19:0cycw7/16:1(9Z)); CL(19:0cycw7/16:1(9Z)/19:0cycw7/14:0); Carbon dioxide; Coenzyme A; Cytidine monophosphate; Cytidine triphosphate; Dihydroxyacetone phosphate; Ethanolamine; Glycerol; Glycerol 3-phosphate; Hydrogen Ion; L-Serine; LPA(19:0cycw7/0:0); NADP; NADPH; PA(19:0cycw7/16:1(9Z)); PE(19:0cycw7/16:1(9Z)); PG(19:0cycw7/14:0); PG(19:0cycw7/16:1(9Z)); PGP(19:0cycw7/14:0); PS(19:0cycw7/16:1(9Z)); Palmitoleyl-CoA; Phosphate; Pyrophosphate; Water; a holo-[acyl-carrier protein]

## Reactions and transport
1. Dihydroxyacetone phosphate + Hydrogen Ion + NADPH => NADP + Glycerol 3-phosphate; enzyme: glycerol-3-phosphate dehydrogenase (aerobic); EC 1.1.1.94
2. CDP-DG(19:0cycw7/14:0) + Glycerol 3-phosphate => Cytidine monophosphate + Hydrogen Ion + PGP(19:0cycw7/14:0); EC 2.7.8.5
3. Water + PGP(19:0cycw7/14:0) => PG(19:0cycw7/14:0) + Phosphate; enzyme: phosphatidylglycerophosphatase
4. PG(19:0cycw7/14:0) + PG(19:0cycw7/16:1(9Z)) => Glycerol + CL(19:0cycw7/16:1(9Z)/19:0cycw7/14:0); enzyme: cardiolipin synthase (clsA); EC 2.7.8.-
5. acyl-[acp] + Glycerol 3-phosphate => a holo-[acyl-carrier protein] + LPA(19:0cycw7/0:0); enzyme: Glycerol-3-phosphate acyltransferase (plsB); EC 2.3.1.15
6. LPA(19:0cycw7/0:0) + Palmitoleyl-CoA => Coenzyme A + PA(19:0cycw7/16:1(9Z))
7. Cytidine triphosphate + Hydrogen Ion + PA(19:0cycw7/16:1(9Z)) => CDP-DG(19:0cycw7/16:1(9Z)) + Pyrophosphate
8. CDP-DG(19:0cycw7/16:1(9Z)) + L-Serine => Cytidine monophosphate + PS(19:0cycw7/16:1(9Z)) + Hydrogen Ion
9. PS(19:0cycw7/16:1(9Z)) + Hydrogen Ion => Carbon dioxide + PE(19:0cycw7/16:1(9Z)); enzyme: Phosphatidylserine decarboxylase proenzyme (psd)
10. PG(19:0cycw7/14:0) + PE(19:0cycw7/16:1(9Z)) => Ethanolamine + CL(19:0cycw7/16:1(9Z)/19:0cycw7/14:0)
11. LPA(19:0cycw7/0:0) + acyl-[acp] => a holo-[acyl-carrier protein] + PA(19:0cycw7/16:1(9Z)); EC 2.3.1.51
12. 11,12-Methyleneoctadecanoyl-CoA + Glycerol 3-phosphate => Coenzyme A + LPA(19:0cycw7/0:0); enzyme: Glycerol-3-phosphate acyltransferase (plsB)

## Linked pathways
Glycolysis and Pyruvate Dehydrogenase (SMP0000807) via Dihydroxyacetone phosphate

## References
PMID 17038190, PMID 28767643, PMID 8654980, PMID 10984043, PMID 19047519